One subsystem of LPL_RA5 (Devlin-Moyer/macaw), a genome-scale metabolic model of Lactiplantibacillus plantarum WCFS1: 10 reactions and 9 genes.

- 2 NAD+ + CoA + (R)-Mevalonate ⇌ 2 NADH + 2 H+ + (S)-3-Hydroxy-3-methylglutaryl-CoA in the system. (R)-Mevalonate:NAD+ oxidoreductase (CoA-acetylating) (EC 1.1.1.88), encoded by lp_0447.
- ATP + (R)-Mevalonate ⇌ ADP + (R)-5-Phosphomevalonate in the system. ATP:(R)-mevalonate 5-phosphotransferase (EC 2.7.1.36), encoded by lp_1735.
- ATP + (R)-5-Phosphomevalonate ⇌ ADP + (R)-5-Diphosphomevalonate in the system. ATP:(R)-5-phosphomevalonate phosphotransferase (EC 2.7.4.2), encoded by lp_1733.
- ATP + (R)-5-Diphosphomevalonate ⇌ ADP + Orthophosphate + CO2 + Isopentenyl diphosphate in the system. ATP:(R)-5-diphosphomevalonate carboxy-lyase (adding ATP; isopentenyl-diphosphate-forming); (EC 4.1.1.33), encoded by lp_1734.
- Isopentenyl diphosphate + Dimethylallyl diphosphate ⇌ Diphosphate + Geranyl diphosphate in the system. Dimethylallyl-diphosphate:isopentenyl-diphosphate dimethylallyltranstransferase (EC 2.5.1.1), encoded by lp_1602 or lp_1134.
- Isopentenyl diphosphate + Geranyl diphosphate ⇌ Diphosphate + trans,trans-Farnesyl diphosphate in the system. Geranyl-diphosphate:isopentenyl-diphosphate geranyltrans-transferase (EC 2.5.1.10), encoded by lp_1602 or lp_1134.
- Isopentenyl diphosphate + trans,trans-Farnesyl diphosphate ⇌ Diphosphate + Geranylgeranyl diphosphate in the system. trans,trans-Farnesyl-diphosphate:isopentenyl-diphosphate farnesyltranstransferase (EC 2.5.1.29), encoded by lp_1602 or lp_1134.
- 8 Isopentenyl diphosphate + trans,trans-Farnesyl diphosphate ⇌ 8 Diphosphate + di-trans,poly-cis-Undecaprenyl diphosphate in the system. (2E,6E)-farnesyl-diphosphate:isopentenyl-diphosphate cistransferase (adding 8 isopentenyl units) (EC 2.5.1.31), encoded by lp_2051.
- 5 Isopentenyl diphosphate + trans,trans-Farnesyl diphosphate ⇌ 5 Diphosphate + all-trans-Octaprenyl diphosphate in the system. (2E,6E)-farnesyl-diphosphate:isopentenyl-diphosphate farnesyltranstransferase (adding 5 isopentenyl units) (EC 2.5.1.90), encoded by lp_1066 or lp_1134.
- ATP + 4-(Cytidine 5'-diphospho)-2-C-methyl-D-erythritol ⇌ ADP + 2-Phospho-4-(cytidine 5'-diphospho)-2-C-methyl-D-erythritol in the system. ATP:4-(Cytidine 5'-diphospho)-2-C-methyl-D-erythritol 2-phosphotransferase (EC 2.7.1.148), encoded by lp_0460.

Subsystem: Terpenoid backbone biosynthesis